Microcystis_aeruginosa_TAIHU98_net_KBase_model (jackmeersman/ComputationalBiologyResearch): genome-scale metabolic model of Microcystis aeruginosa TAIHU98
File Microcystis_aeruginosa_TAIHU98.xml in the GitHub repository jackmeersman/ComputationalBiologyResearch.

The model has 1249 reactions, 1374 metabolites and 805 genes. Metabolites by compartment: cytosol_0 1232, extracellular_0 142.
The model file names no subsystems; reactions are grouped by the subsystem or pathway that their identifiers have in BiGG, VMH, KEGG or MetaCyc, so a group may be only a fragment of its pathway.

Subsystems (reactions, genes):
- Reactions with no subsystem: 330, 326
- Transport: 82, 92
- Exchange and demand reactions: 73, 0
- Porphyrin and chlorophyll metabolism: 53, 50
- Purine metabolism: 45, 51
- Pyrimidine metabolism: 40, 43
- Fatty acid biosynthesis: 27, 40
- Arginine and proline metabolism: 26, 27
- Glycolysis / Gluconeogenesis: 23, 37
- Cysteine and methionine metabolism: 21, 27
- Metabolism of xenobiotics by cytochrome P450: 19, 3
- Glycine, serine and threonine metabolism: 19, 28
- Folate biosynthesis: 18, 27
- Phenylalanine, tyrosine and tryptophan biosynthesis: 18, 19
- Ubiquinone and other terpenoid-quinone biosynthesis: 17, 22
- Lipopolysaccharide biosynthesis: 16, 7
- Histidine metabolism: 14, 17
- Terpenoid backbone biosynthesis: 14, 12
- Alanine, aspartate and glutamate metabolism: 14, 27
- Nicotinate and nicotinamide metabolism: 13, 16
- Vitamin B6 metabolism: 12, 9
- Amino sugar and nucleotide sugar metabolism: 12, 16
- Pantothenate and CoA biosynthesis: 11, 8
- Pentose phosphate pathway: 11, 13
- Carotenoid biosynthesis: 10, 4
- One carbon pool by folate: 10, 6
- Valine, leucine and isoleucine biosynthesis: 10, 6
- Glyoxylate and dicarboxylate metabolism: 10, 10
- Citrate cycle (TCA cycle): 9, 9
- Propanoate metabolism: 9, 6
- Riboflavin metabolism: 9, 6
- Peptidoglycan biosynthesis: 7, 5
- Lysine biosynthesis: 7, 6
- Glycerophospholipid metabolism: 7, 6
- Fatty acid elongation: 7, 2
- Pyruvate metabolism: 7, 8
- Naphthalene degradation: 7, 3
- Glutathione metabolism: 6, 16
- Fructose and mannose metabolism: 6, 10
- Streptomycin biosynthesis: 6, 17
- Thiamine metabolism: 6, 5
- Starch and sucrose metabolism: 6, 5
- Nitrogen metabolism: 6, 8
- Anthocyanin biosynthesis: 6, 1
- Carbon fixation in photosynthetic organisms: 6, 9
- Pentose and glucuronate interconversions: 5, 5
- Tryptophan metabolism: 5, 2
- beta-Alanine metabolism: 5, 8
- Steroid biosynthesis: 5, 3
- Valine, leucine and isoleucine degradation: 5, 3
- Methane metabolism: 4, 7
- Primary bile acid biosynthesis: 4, 2
- Drug metabolism - cytochrome P450: 4, 3
- Tyrosine metabolism: 4, 4
- Phenylpropanoid biosynthesis: 4, 1
- Inositol phosphate metabolism: 4, 2
- Phenylalanine metabolism: 4, 4
- Retinol metabolism: 4, 3
- D-Glutamine and D-glutamate metabolism: 4, 5
- Biotin metabolism: 4, 3
- Glycerolipid metabolism: 3, 4
- Taurine and hypotaurine metabolism: 3, 3
- Geraniol degradation: 3, 1
- Galactose metabolism: 3, 6
- Drug metabolism - other enzymes: 3, 3
- Lysine degradation: 3, 5
- Chloroalkane and chloroalkene degradation: 3, 5
- Butanoate metabolism: 3, 24
- Limonene and pinene degradation: 2, 1
- superpathway of chorismate metabolism: 2, 3
- Chlorocyclohexane and chlorobenzene degradation: 2, 1
- Ascorbate and aldarate metabolism: 2, 8
- Carbon fixation pathways in prokaryotes: 2, 3
- Fatty Acid Degradation: 2, 3
- Cyanoamino acid metabolism: 2, 4
- Benzoate degradation: 2, 1
- Ether lipid metabolism: 2, 1
- Polycyclic aromatic hydrocarbon degradation: 2, 1
- Lipid A-core biosynthesis (E. coli K-12): 2, 1
- Fluorobenzoate degradation: 2, 2
- adenosylcobalamin biosynthesis II (aerobic): 2, 2
- D-Alanine metabolism: 2, 1
- aerobic respiration I (cytochrome c): 2, 7
- Zeatin biosynthesis: 2, 1
- long-chain fatty acid activation: 2, 22
- Flavone and flavonol biosynthesis: 1, 1
- superpathway of purines degradation in plants: 1, 1
- (aminomethyl)phosphonate degradation: 1, 1
- Phosphonate and phosphinate metabolism: 1, 1
- iron reduction and absorption: 1, 1
- citrate lyase activation: 1, 1
- Butirosin and neomycin biosynthesis: 1, 1
- catechol degradation to beta-ketoadipate: 1, 1
- superpathway of phospholipid biosynthesis I (bacteria): 1, 2
- Clavulanic acid biosynthesis: 1, 1
- Lipoic acid metabolism: 1, 1
- succinoglycan biosynthesis: 1, 3
- Indole alkaloid biosynthesis: 1, 1
- superoxide radicals degradation: 1, 2
- rubber biosynthesis: 1, 2
- erythro-tetrahydrobiopterin biosynthesis I: 1, 1
- formaldehyde oxidation II (glutathione-dependent): 1, 1
- heterolactic fermentation: 1, 1
- superpathway of phospholipid biosynthesis II (plants): 1, 1
- ATP biosynthesis: 1, 5
- Penicillin and cephalosporin biosynthesis: 1, 1
- Caprolactam degradation: 1, 1
- ophiobolin F biosynthesis: 1, 2
- Sulfur metabolism: 1, 1
- enterobacterial common antigen biosynthesis: 1, 2
- Selenocompound metabolism: 1, 2
- Glycosphingolipid biosynthesis - ganglio series: 1, 1
- L-lysine biosynthesis V: 1, 1
- Sesquiterpenoid and triterpenoid biosynthesis: 1, 1
- Atrazine degradation: 1, 3
- arsenic detoxification (mammals): 1, 1
- Aminobenzoate degradation: 1, 15
- superpathway of histidine, purine, and pyrimidine biosynthesis: 1, 1
- sedoheptulose bisphosphate bypass: 1, 2
- pyruvate fermentation to ethanol II: 1, 1
- L-cysteine degradation III: 1, 1
- pentose phosphate pathway (oxidative branch) I: 1, 1
- 2'-deoxymugineic acid phytosiderophore biosynthesis: 1, 3
- D-arabinose degradation II: 1, 0
- L-leucine degradation I: 1, 0
- L-isoleucine degradation I: 1, 0

Biomass reaction GramNegativeBiomass auto biomass: 0.135407 GTP + 0.211073 L-Threonine + 0.00309647 Mg + 0.00309647 Calomide + 0.0184413 dATP + 0.375389 L-Leucine + 0.0250106 Bactoprenyl diphosphate + 0.0761465 L-Cysteine + 0.00309647 Cl- + 0.00309647 Mn2+ + 0.00309647 fe3 + 0.010648 Diisoheptadecanoylphosphatidylethanolamine + 0.127801 L-Methionine + 0.0250106 Peptidoglycan polymer (n subunits) + 0.154519 L-Phenylalanine + 0.200831 L-Asparagine + 0.00309647 Putrescine + 0.00309647 Cu2+ + 0.00309647 CoA + 0.00309647 5-Methyltetrahydrofolate + 0.285438 L-Lysine + 0.0136026 dCTP + 0.352233 L-Valine + 0.427934 L-Alanine + 0.010648 Isoheptadecanoylcardiolipin (B. subtilis) + 0.219088 L-Glutamate + Protein biosynthesis + 0.00309647 Ubiquinone-8 + 0.00309647 Ca2+ + 35.5403 H2O + 0.200831 L-Aspartate + 0.010648 Phosphatidylglycerol dioctadecanoyl + 0.00309647 NADP + 0.0792636 L-Histidine + RNA transcription + 0.010648 phosphatidylethanolamine dioctadecanoyl + 0.00309647 Co2+ + DNA replication + 0.00309647 ACP + 0.00309647 10-Formyltetrahydrofolate + 0.179456 L-Serine + 0.00309647 Zn2+ + 0.00309647 S-Adenosyl-L-methionine + 0.010648 Dianteisoheptadecanoylphosphatidylethanolamine + 0.00309647 Pyridoxal phosphate + 0.00309647 Fe2+ + 0.00309647 2-Demethylmenaquinone 8 + 0.00309647 Menaquinone 8 + 0.00309647 Sulfate + 0.0184413 TTP + 0.241799 L-Isoleucine + 0.0136026 dGTP + 0.120677 L-Tyrosine + 0.184355 L-Proline + 0.00309647 TPP + 0.246697 L-Arginine + 0.010648 Anteisoheptadecanoylcardiolipin (B. subtilis) + 0.0250106 core oligosaccharide lipid A + 40.1102 ATP + 0.00309647 Riboflavin + 0.010648 Stearoylcardiolipin (B. subtilis) + 0.00309647 Spermidine + 0.219088 L-Glutamine + 0.0841036 CTP + 0.00309647 Heme + 0.010648 Dianteisoheptadecanoylphosphatidylglycerol + 0.00309647 Siroheme + 0.50987 Glycine + 0.010648 Diisoheptadecanoylphosphatidylglycerol + 0.0908319 UTP + 0.00309647 GSH + 0.00309647 K+ + 0.00309647 NAD + 0.0472019 L-Tryptophan + 0.00309647 FAD + 0.00309647 Tetrahydrofolate => 0.00309647 apo-ACP + Biomass + 39.9969 Phosphate + 0.00309647 Cobinamide + 40 H+ + 40 ADP + 0.484606 PPi + 0.00309647 Dimethylbenzimidazole + 0.0250106 Peptidoglycan polymer (n-1 subunits)